Galactose metabolism in Staphylococcus aureus subsp. aureus N315
Subsystem of Staphylococcus aureus subsp. aureus N315 (4less/SysBioProject), a genome-scale metabolic model of Staphylococcus aureus subsp. aureus N315. It holds 3 reactions and 4 genes.

1. 6-phospho-beta-galactosidase
   H2O + Lactose-6-phosphate -> D-Galactose 6-phosphate + D-Glucose  (cytosol)
   Genes: SA_RS11465

2. Galactose-6-phosphate isomerase
   D-Galactose 6-phosphate <-> D-Tagatose 6-phosphate  (cytosol)
   Genes: SA_RS11490 and SA_RS11495

3. Raffinose hydrolyzing enzyme, EC 3.2.1.26
   H2O + Raffinose -> D-Fructose + Melibiose  (cytosol)
   Genes: SA_RS10600

Genes: SA_RS11465, SA_RS11490, SA_RS11495, SA_RS10600